One subsystem of Path2Models BMID000000140467, a genome-scale metabolic model of Marinomonas mediterranea (strain ATCC 700492 / JCM 21426 / NBRC 103028 / MMB-1): 15 reactions and 15 genes.
The model assigns no subsystems; reactions are grouped by the KEGG pathway of their KEGG reaction, so a group may be only a fragment of its pathway. Arrows are two-way because the pipeline did not curate directions.

reaction | equation | compartment | EC | gene rule | PMID
Pyridoxamine-5'-phosphate:oxygen oxidoreductase (deaminating) | H2O + pyridoxamine 5'-phosphate(1-) + dioxygen <=> NH4(+) + pyridoxal 5'-phosphate + hydrogen peroxide | intracellular | 1.4.3.5 | Marme_3099 or MetaCyc_GCPW_3181_MONOMER | -
Pyridoxamine:oxygen oxidoreductase (deaminating) | H2O + dioxygen + pyridoxaminium(1+) <=> NH4(+) + hydrogen peroxide + pyridoxal | intracellular | 1.4.3.5 | Marme_3099 | -
Pyridoxine:oxygen oxidoreductase (deaminating) | dioxygen + pyridoxine <=> hydrogen peroxide + pyridoxal | intracellular | 1.1.3.12, 1.4.3.5 | Marme_3099 | -
Pyridoxine:NADP+ 4-oxidoreductase | H(+) + pyridoxal + NADPH <=> pyridoxine + NADP(+) | intracellular | 1.1.1.65 | Marme_3099 or MetaCyc_GCPW_863_MONOMER or MetaCyc_GCPW_4177_MONOMER | -
ATP:pyridoxine 5'-phosphotransferase | H(+) + pyridoxine 5'-phosphate(2-) + ADP <=> ATP + pyridoxine | intracellular | 2.7.1.-, 2.7.1.35 | - | -
ATP:pyridoxal 5'-phosphotransferase | H(+) + pyridoxal 5'-phosphate + ADP <=> ATP + pyridoxal | intracellular | 2.7.1.35 | - | -
Pyridoxine 5-phosphate:oxygen oxidoreductase | dioxygen + pyridoxine 5'-phosphate(2-) <=> pyridoxal 5'-phosphate + hydrogen peroxide | intracellular | 1.4.3.5 | Marme_3099 or MetaCyc_GCPW_3181_MONOMER | -
pyridoxine 5'-phosphate synthase | H(+) + 2 H2O + pyridoxine 5'-phosphate(2-) + phosphate <=> 3-ammonio-2-oxopropyl phosphate(1-) + 1-deoxy-D-xylulose 5-phosphate(2-) | intracellular | 2.6.99.2 | Marme_1494 or MetaCyc_GCPW_1526_MONOMER | -
R07406 | 2 H(+) + (2S)-2-amino-3-oxo-4-(phosphonatooxy)butanoate <=> 3-ammonio-2-oxopropyl phosphate(1-) + CO(2) | intracellular | 1.1.1.262 | - | -
ATP:pyridoxal 5'-phosphotransferase | H(+) + pyridoxamine 5'-phosphate(1-) + ADP <=> ATP + pyridoxaminium(1+) | intracellular | 2.7.1.35 | - | -
O-Phospho-4-hydroxy-L-threonine phospho-lyase (adding water) | H2O + 4-(phosphonooxy)-L-threonine <=> 4-hydroxy-L-threonine + phosphate | intracellular | 4.2.3.1 | Marme_0692 | -
NAD-dependent threonine 4-phosphate dehydrogenase | 2 H(+) + NADH(2-) + (2S)-2-amino-3-oxo-4-(phosphonatooxy)butanoate <=> 4-(phosphonooxy)-L-threonine + NAD(+) | intracellular | 1.1.1.262 | Marme_1019 or MetaCyc_GCPW_1049_MONOMER | -
4-phospho-D-erythronate:NAD+ 2-oxidoreductase | H(+) + NADH(2-) + (R)-3-hydroxy-2-oxo-4-(phosphonatoooxy)butanoate <=> 4-O-phosphonato-D-erythronate(3-) + NAD(+) | intracellular | 1.1.1.290 | Marme_2180 or MetaCyc_GCPW_2234_MONOMER | -
D-erythrose 4-phosphate:NAD+ oxidoreductase | H2O + D-erythrose 4-phosphate(2-) + NAD(+) <=> 2 H(+) + NADH(2-) + 4-O-phosphonato-D-erythronate(3-) | intracellular | 1.2.1.72 | Marme_4014 or MetaCyc_GCPW_4117_MONOMER | -
O-Phospho-4-hydroxy-L-threonine:2-oxoglutarate aminotransferase | 2-oxoglutarate + 4-(phosphonooxy)-L-threonine <=> (R)-3-hydroxy-2-oxo-4-(phosphonatoooxy)butanoate + L-glutamate | intracellular | 2.6.1.52 | Marme_1464 or MetaCyc_GCPW_1496_MONOMER | -

Genes: Marme_3099, MetaCyc_GCPW_3181_MONOMER, Marme_0692, Marme_1019, MetaCyc_GCPW_1049_MONOMER, Marme_1464, MetaCyc_GCPW_1496_MONOMER, Marme_2180, MetaCyc_GCPW_2234_MONOMER, Marme_4014, MetaCyc_GCPW_4117_MONOMER, Marme_1494, MetaCyc_GCPW_1526_MONOMER, MetaCyc_GCPW_863_MONOMER, MetaCyc_GCPW_4177_MONOMER

Subsystem: Vitamin B6 metabolism